AGORA2 Pseudomonas aeruginosa PA14, a genome-scale metabolic model of Pseudomonas aeruginosa PA14: subsystems with one or two reactions
Reactions are grouped by the subsystem they have in other AGORA2 strains.

Biosynthesis of 12-, 14- and 16-membered macrolides
1. 10-deoxymethymycin,reduced ferredoxin:oxygen oxidoreductase (methymycin-forming) (10DMMCNFDOR)
   10-Deoxymethymycin + H+ + NADPH + O2 => H2O + Methymycin + NADP+  (cytoplasm)
   Genes: WP_003137126.1
2. 10-deoxymethymycin,reduced ferredoxin:oxygen oxidoreductase (neomethymycin-forming) (DOMFDOR)
   10-Deoxymethymycin + H+ + NADPH + O2 => H2O + NADP+ + Neomethymycin  (cytoplasm)
   Genes: WP_003137126.1

Chlorocyclohexane and chlorobenzene degradation
1. 2-chloro-2,5-dihydro-5-oxofuran-2-acetate lyase (decyclizing) (2CLDHOFAL)
   2-Chloro-cis,cis-muconate + H+ <=> Hydrochloric Acid + trans-4-Carboxymethylenebut-2-en-4-olide  (cytoplasm)
   Genes: WP_003139459.1
2. (2R)-2-chloro-2,5-dihydro-5-oxofuran-2-acetate lyase (ring-opening) (2RCDHOFAL)
   2-Chloro-2,5-dihydro-5-oxofuran-2-acetate <=> 3-Chloro-cis,cis-muconate + H+  (cytoplasm)
   Genes: WP_003139459.1

Zeatin biosynthesis
1. 2-Isopentenyl-diphosphate:ATP delta2-isopentenyltransferase (2IPDPIPT)
   ATP + Dimethylallyl diphosphate + H+ <=> Isopentenyladenosine-5-triphosphate + Diphosphate  (cytoplasm)
   Genes: CIA_RS35920 or WP_004365384.1
2. 2-Isopentenyl-diphosphate:ADP delta2-isopentenyltransferase (IPDPIPT)
   ADP + Dimethylallyl diphosphate + H+ <=> Isopnetenyladenosine-5-diphosphate + Diphosphate  (cytoplasm)
   Genes: CIA_RS35920 or WP_004365384.1

Fluorobenzoate degradation
1. 3-fluorocatechol:oxygen 1,2-oxidoreductase (3FCHLOR)
   3-Fluorocatechol + O2 <=> 2-Fluoro-cis,cis-muconate + 2 H+  (cytoplasm)
   Genes: CIA_RS18835 or WP_003139114.1
2. 4-fluorocatechol:oxygen 1,2-oxidoreductase (4FCHLOR)
   4-Fluorocatechol + O2 <=> 3-Fluoro-cis,cis-muconate + 2 H+  (cytoplasm)
   Genes: CIA_RS18835 or WP_003139114.1

Toluene degradation
1. (3S)-3-Hydroxyacyl-CoA:NAD+ oxidoreductase (3HACOAOR)
   (Hydroxymethylphenyl)succinyl-CoA + NAD+ <=> Benzoylsuccinyl-CoA + H+ + NADH  (cytoplasm)
   Genes: CIA_RS14975 or CIA_RS21765 or CIA_RS14400 or WP_003140029.1 or CIA_RS32665 or WP_003138050.1 or WP_003141913.1 or CIA_RS19080 or WP_003116998.1 or WP_003140132.1 or CIA_RS33680
2. 4-Carboxymethyl-4-methylbut-2-en-1,4-olide methylmutase (CMMBMM)
   4-Methylmuconolactone <=> 3-Methylmuconolactone  (cytoplasm)
   Genes: WP_003106314.1

Carbon fixation pathways in prokaryotes
1. 3-Hydroxypropionyl-CoA hydro-lyase (3HPCOAHL)
   3-hydroxypropanoyl-CoA(4-) <=> H2O + acryloyl-CoA(4-)  (cytoplasm)
   Genes: WP_003086299.1 or WP_003087759.1 or WP_003085498.1 or WP_003090826.1 or CIA_RS20890 or WP_003095709.1 or CIA_RS12490 or WP_003086719.1 or WP_003140951.1 or WP_003119850.1 or CIA_RS20450 or CIA_RS33680 or WP_003090929.1 or CIA_RS21765 or WP_003087516.1 or CIA_RS09185 or WP_003087972.1 or WP_031632353.1 or CIA_RS34740 or CIA_RS23960 or WP_003093932.1 or WP_003091874.1 or CIA_RS22650 or WP_003091478.1
2. 3-Hydroxypropionyl-CoA Synthatase (3HPCOAS)
   3-hydroxypropanoyl-CoA(4-) + ADP + phosphate <=> 3-hydroxypropionate + ATP + CoA  (cytoplasm)
   Genes: CIA_RS09880

Plant polysaccharide degradation
1. UDP-apiose:apigenin 7-O-beta-D-glucoside 2-O-beta-D-apiofuranosyltransferase (ABGAFT)
   Apigenin 7-O-beta-D-glucoside + UDP-apiose <=> Apigenin 7-O-[beta-D-apiosyl-(1->2)-beta-D-glucoside] + H+ + UDP  (cytoplasm)
   Genes: CIA_RS26020

Phosphonate and phosphinate metabolism
1. 2 aminoethylphosphonate pyruvate transaminase (AEPPT), EC 2.6.1.37
   (2-Aminoethyl)phosphonate + Pyruvate => L-alanine + Phosphonoacetaldehyde  (cytoplasm)
   Genes: CIA_RS12845

C5-branched dibasic acid metabolism
1. (3S)-citryl-CoA oxaloacetate-lyase (acetyl-CoA-forming) (CCOAOAAL)
   (3S)-Citryl-CoA <=> Acetyl-CoA + H+ + Oxaloacetate  (cytoplasm)
   Genes: WP_003091129.1 or WP_003091127.1 or CIA_RS21515

Caffeine metabolism
1. Caffeoyl-CoA:quinate O-(hydroxycinnamoyl)transferase (CCOAQNTHCT)
   Caffeoyl-CoA + Quinate <=> Chlorogenate + CoA + H+  (cytoplasm)
   Genes: CIA_RS10800

Polyketide sugar unit biosynthesis
1. CDP-4-dehydro-3,6-dideoxy-D-glucose:NAD+ 3-oxydoreductase (DHDDOGOR)
   CDP-4-dehydro-3-6-dideoxy-D-glucose + H2O + NAD+ <=> CDP-4-dehydro-6-deoxy-D-glucose + H+ + NADH  (cytoplasm)
   Genes: WP_003140224.1
2. CDP-4-dehydro-3,6-dideoxy-D-glucose:NADP+ 3-oxydoreductase (DHDGOR)
   CDP-4-dehydro-3-6-dideoxy-D-glucose + H2O + NADP+ <=> CDP-4-dehydro-6-deoxy-D-glucose + H+ + NADPH  (cytoplasm)
   Genes: WP_003140224.1

Nicotine degradation
1. 2,6-dihydroxypseudooxynicotine hydrolase (DHPONHL)
   2,6-Dihydroxypseudooxynicotine + H2O <=> 2,6-Dihydroxypyridine + 4-Methylaminobutyrate + H+  (cytoplasm)
   Genes: CIA_RS21200
2. Methylitaconate delta2-delta3-isomerase (MACNTDI)
   Methylitaconate <=> 2,3-Dimethylmaleate  (cytoplasm)
   Genes: WP_016254255.1 or WP_011666760.1 or WP_003136951.1

Chondroitin sulfate degradation
1. 4-Deoxy-beta-D-gluc-4-enuronosyl-(1,3)-N-acetyl-D-galactosamine-6-sulfate 6-sulfohydrolase (DOBGAGSSH)
   4-Deoxy-beta-D-gluc-4-enuronosyl-(1,3)-N-acetyl-D-galactosamine 6-sulfate + H2O <=> 4-Deoxy-beta-D-gluc-4-enuronosyl-(1,3)-N-acetyl-D-galactosamine + H+ + sulfate  (cytoplasm)
   Genes: WP_003139778.1

Diterpenoid biosynthesis
1. (Gibberellin-9),2-oxoglutarate:oxygen oxidoreductase (3beta-hydroxylating) (G92OGLUOR)
   2-Oxoglutarate + Gibberellin A9 + O2 <=> CO2 + Gibberellin A4 + Succinate  (cytoplasm)
   Genes: WP_003137729.1 or WP_003137071.1
2. (Gibberellin-20),2-oxoglutarate:oxygen oxidoreductase (3beta-hydroxylating) (GOGOR)
   2-Oxoglutarate + Gibberellin 20 + O2 => CO2 + Gibberellin 1 + Succinate  (cytoplasm)
   Genes: WP_003137071.1 or WP_003137729.1

Vitamin C metabolism
1. D-Glucuronolactone:NAD+ Oxidoreductase (GLACO), EC 1.2.1.3
   D-glucurono-6,3-lactone + 2 H2O + NAD+ => D-glucarate(2-) + 3 H+ + NADH  (cytoplasm)
   Genes: CIA_RS17350

tRNA Charging
1. glutamyl-tRNA reductase (GLUTRR), EC 1.2.1.70
   L-Glutamyl-tRNA(Glu) + H+ + NADPH => L-Glutamate 1-semialdehyde + NADP+ + tRNA (Glu)  (cytoplasm)
   Genes: WP_003095001.1 or CIA_RS06975
2. Glutamyl-tRNA synthetase (GLUTRS), EC 6.1.1.17
   ATP + L-glutamate + tRNA (Glu) => AMP + L-Glutamyl-tRNA(Glu) + Diphosphate  (cytoplasm)
   Genes: CIA_RS22385

Geraniol degradation
1. geranial:NAD+ oxidoreductase (GRNLOR)
   H2O + NAD+ + trans-Citral <=> Geranic acid + 2 H+ + NADH  (cytoplasm)
   Genes: WP_003111187.1 or WP_003091393.1 or CIA_RS23340 or CIA_RS22280
2. 3-hydroxy-5-methylhex-4-enoyl-CoA:NAD+ oxidoreductase (HMHOR)
   3-Hydroxy-5-methylhex-4-enoyl-CoA + NAD+ <=> 5-Methyl-3-oxo-4-hexenoyl-CoA + H+ + NADH  (cytoplasm)
   Genes: CIA_RS19080 or WP_003116998.1 or WP_003140132.1 or CIA_RS33680 or CIA_RS14975 or CIA_RS21765 or CIA_RS14400 or WP_003140029.1 or CIA_RS32665 or WP_003141913.1 or WP_003138050.1

Xylene degradation
1. 2-Hydroxy-6-oxo-7-methylocta-2,4-dienoate acylhydrolase (HMODAH)
   2-Hydroxy-6-oxo-7-methylocta-2,4-dienoate + H2O <=> H+ + Isobutyrate, 2-Methylpropanoate + 2-Oxopent-4-enoate  (cytoplasm)
   Genes: CIA_RS21200
2. 2-hydroxymuconic semi-aldehyde (m-xylene) (HMSALD)
   Acetate + H+ + 2-Oxopent-4-enoate <=> 2-Hydroxy-6-oxo-hept-2,4-dienoate + H2O  (cytoplasm)
   Genes: CIA_RS21200

Arachidonic acid metabolism
1. Glutathione Peroxidase (HMR_0960), EC 1.11.1.9
   5(S)-HPETE(1-) + 2 Reduced glutathione => 5(S)-HETE + Oxidized glutathione + H2O  (cytoplasm)
   Genes: WP_003138755.1 or WP_003140859.1 or WP_003086801.1 or CIA_RS12730

Biosynthesis of siderophore group nonribosomal peptides
1. isochorismatase (ICHORT), EC 3.3.2.1
   H2O + Isochorismate => 2,3-Dihydro-2,3-dihydroxybenzoate + Pyruvate  (cytoplasm)
   Genes: WP_003137718.1 or CIA_RS14670 or CIA_RS26155

Histone phosphorylation
1. [Protein]-L-serine epimerase (LSERE)
   Protein serine <=> [Protein]-D-serine  (cytoplasm)
   Genes: CIA_RS06995 or WP_003141625.1
2. ATP:protein-L-histidine N(pi)-phosphotransferase (PHPT)
   ATP + Protein histidine => ADP + H+ + Protein N-pros-phosphohistidine  (cytoplasm)
   Genes: CIA_RS10360 or WP_003085814.1

Limonene and pinene degradation
1. cis-2-Methyl-5-isopropylhexa-2,5-dienal dehydrogenase (MIPHDDH)
   cis-2-Methyl-5-isopropylhexa-2,5-dienal + H2O + NAD+ <=> cis-2-Methyl-5-isopropylhexa-2,5-dienoic acid + 2 H+ + NADH  (cytoplasm)
   Genes: WP_003111187.1 or WP_003091393.1 or CIA_RS23340 or CIA_RS22280
2. trans-2-Methyl-5-isopropylhexa-2,5-dienal dehydrogenase (TMIPHDH)
   H2O + NAD+ + trans-2-Methyl-5-isopropylhexa-2,5-dienal <=> 2 H+ + NADH + trans-2-Methyl-5-isopropylhexa-2,5-dienoic acid  (cytoplasm)
   Genes: WP_003111187.1 or WP_003091393.1 or CIA_RS23340 or CIA_RS22280

Primary amine metabolism
1. N-Methyl-2-oxoglutaramate methylamidohydrolase (MOGMAH)
   H2O + N-Methyl-2-oxoglutaramate <=> 2-Oxoglutarate + methylammonium  (cytoplasm)
   Genes: WP_003141693.1 or WP_003134433.1 or WP_003112050.1 or WP_003093953.1
2. Octopamine hydro-lyase (deaminating) (OPMNHL)
   p-Hydroxyphenylethanolamine <=> (4-hydroxyphenyl)acetaldehyde + Ammonium  (cytoplasm)
   Genes: WP_003111006.1

Naphthalene degradation
1. Spore photoproduct lyase (EC 4.1.99.-) (NP2MSUCCS)
   2-Methylnaphthalene + Fumarate => Naphthyl-2-methyl-succinic acid  (cytoplasm)
   Genes: WP_003093313.1

D-Arginine and D-ornithine metabolism
1. Ornithine racemase (ORNR)
   Ornithine <=> D-ornithinium(1+)  (cytoplasm)
   Genes: CIA_RS33680 or CIA_RS14975 or CIA_RS21765

Oxalate metabolism
1. Oxalate:CoA ligase (AMP-forming) (OXACOAL), EC 6.2.1.8
   ATP + CoA + H+ + oxalate(2-) <=> AMP + oxalyl-CoA + Diphosphate  (cytoplasm)
   Genes: CIA_RS12670

Cyanoamino acid metabolism
1. (Z)-phenylacetaldehyde-oxime hydro-lyase (PACALDOHL)
   (Z)-Phenylacetaldehyde oxime <=> Benzyl cyanide + H2O  (cytoplasm)
   Genes: CIA_RS34995 or WP_003141709.1 or WP_003096515.1 or CIA_RS33105

Aminophosphonate metabolism
1. phosphonoacetaldehyde hydrolase (PACTH), EC 3.11.1.1
   H2O + Phosphonoacetaldehyde => Acetaldehyde + phosphate  (cytoplasm)
   Genes: CIA_RS12850 or WP_003100114.1

CoA catabolism
1. (R)-Pantetheine Amidohydrolase (PNTEH), EC 3.5.1.92
   H2O + pantetheine => cysteaminium + (R)-Pantothenate  (cytoplasm)
   Genes: WP_003085962.1 or CIA_RS10690

Oxidative phosphorylation
1. Inorganic Diphosphatase (PPA), EC 3.6.1.1
   H2O + Diphosphate => H+ + 2 phosphate  (cytoplasm)
   Genes: CIA_RS27090 or WP_003093248.1

Bile acid synthesis
1. Palmitoyl Coenzyme A Hydrolase (RE1834C)
   choloyl-CoA(4-) + H2O => Cholate + CoA + H+  (cytoplasm)
   Genes: CIA_RS09880
2. Alcohol Dehydrogenase Bile Acid Biosynthesis (r0739)
   NAD+ + 5beta-cholestane-3alpha,7alpha,26-triol <=> H+ + NADH + 3alpha,7alpha-dihydroxy-5beta-cholestan-26-al  (cytoplasm)
   Genes: WP_003141908.1 or WP_003139438.1 or WP_003137578.1 or WP_003086539.1 or CIA_RS17685 or CIA_RS33690 or CIA_RS16275 or CIA_RS32460 or CIA_RS11955 or WP_003121899.1

Lipoate metabolism
1. RE1944 (RE1944C), EC 2.3.1.65
   ATP + Lipoate <=> lipoyl-AMP(1-) + Diphosphate  (cytoplasm)
   Genes: CIA_RS09415

Isoquinoline alkaloid biosynthesis
1. (R)-reticuline:NADP+ oxidoreductase (RTCLNOR)
   1,2-Dehydroreticulinium + NADPH <=> NADP+ + (R)-Reticuline  (cytoplasm)
   Genes: WP_003087553.1

Carbon fixation in photosynthetic organisms
1. Sedoheptulose 1,7-bisphosphate 1-phosphohydrolase (S17BPH)
   H2O + Sedoheptulose 1,7-bisphosphate => phosphate + Sedoheptulose 7-phosphate  (cytoplasm)
   Genes: CIA_RS31715 or CIA_RS30410

Transport
1. Trimethylamine N-oxide transport via proton symport, reversible, periplasmatic (TMAOt2rpp)
   H+ [periplasm] + Trimethylamine N-oxide [periplasm] <=> H+ [cytoplasm] + Trimethylamine N-oxide [cytoplasm]